Cofactor and Prosthetic Group Biosynthesis, Porphyrin and Chlorophyll Metabolism in Pseudomonas putida KT2440
Subsystem of m9-EX_glc_e:7.44Context_Model (extrevaro/e-merlin), a genome-scale metabolic model of Pseudomonas putida KT2440. It holds 4 reactions and 4 genes.
The model file names no subsystems; reactions are grouped by the subsystem or pathway that their identifiers have in BiGG, VMH, KEGG or MetaCyc, so a group may be only a fragment of its pathway.

reaction | equation | compartment | EC | gene rule | PMID
Hydrogenobyrinic acid a c diamide synthase  glutamine hydrolysing | 2 ATP C10H12N5O13P3 + 2 L-Glutamine + H2O + Hydrogenobyrinate -> 2 ADP C10H12N5O10P2 + 2 L-Glutamate + 2 H+ + Hydrogenobyrinate a,c diamide + Diphosphate | cytosol | - | PP_1673 | -
Cobaltochelatase | ATP C10H12N5O13P3 + Co2+ + H2O + Hydrogenobyrinate a,c diamide -> ADP C10H12N5O10P2 + Cob(II)yrinate a,c diamide + 2 H+ + Phosphate | cytosol | 6.6.1.2 | PP_3507 | -
Cobalamin biosynthesis | Reduced FMN + H2O + O2 -> 1,2-Dioxopropanoic acid + D-Erythrose 4-phosphate + 5,6-Dimethylbenzimidazole + Urea CH4N2O | cytosol | - | PP_1674 | -
Precorrin 3A + Oxygen <=> Precorrin 3B (NAD) | 2 H+ + O2 + NADH + Precorrin 3 A -> H2O + NAD+ + Precorrin 3B | cytosol | - | PP_4829 | -